ATP-driven transport in an organism or community that the file does not name
Subsystem of SRR9275420.asm1 (Gibbons-Lab/2021_microbiome_course_data), a genome-scale metabolic model of an organism or community that the file does not name. It holds 12 reactions and 17 genes.
The model file names no subsystems; reactions are grouped by the subsystem or pathway that their identifiers have in BiGG, VMH, KEGG or MetaCyc, so a group may be only a fragment of its pathway.

1. L-arginine transport via ABC system, EC 3.6.3.21
   L-Arginine [extracellular space] + ATP [cytosol] + H2O [cytosol] -> ADP [cytosol] + L-Arginine [cytosol] + H+ [cytosol] + Phosphate [cytosol]
   Genes: k141_16_98 or k141_16_99 or k141_32_183 or (k141_16_97 and k141_16_99) or (k141_16_96 and k141_16_98 and k141_16_99)

2. L-asparagine transport via ABC system
   L-Asparagine [extracellular space] + ATP [cytosol] + H2O [cytosol] -> ADP [cytosol] + L-Asparagine [cytosol] + H+ [cytosol] + Phosphate [cytosol]
   Genes: k141_16_98 or k141_16_99 or k141_32_183

3. Glycine transport via ABC system
   ATP [cytosol] + Glycine [extracellular space] + H2O [cytosol] -> ADP [cytosol] + Glycine [cytosol] + H+ [cytosol] + Phosphate [cytosol]
   Genes: k141_16_98 or k141_16_99 or k141_32_183

4. L-lysine transport via ABC system, EC 3.6.3.21
   ATP [cytosol] + H2O [cytosol] + L-Lysine [extracellular space] -> ADP [cytosol] + H+ [cytosol] + L-Lysine [cytosol] + Phosphate [cytosol]
   Genes: k141_16_171 or k141_16_98 or k141_16_99 or k141_32_183

5. NAabc
   ATP [cytosol] + H2O [cytosol] + Sodium [extracellular space] -> ADP [cytosol] + H+ [cytosol] + Sodium [cytosol] + Phosphate [cytosol]
   Genes: k141_21_131 or k141_21_144 or k141_8_64

6. NO3abc
   ATP [cytosol] + H2O [cytosol] + Nitrate [extracellular space] -> ADP [cytosol] + H+ [cytosol] + Nitrate [cytosol] + Phosphate [cytosol]
   Genes: k141_21_266

7. PHEabc
   ATP [cytosol] + H2O [cytosol] + L-Phenylalanine [extracellular space] -> ADP [cytosol] + H+ [cytosol] + L-Phenylalanine [cytosol] + Phosphate [cytosol]
   Genes: k141_16_98 or k141_16_99 or k141_32_183

8. Raffinose transport via ABC system (import)
   ATP [cytosol] + H2O [cytosol] + Raffinose [extracellular space] -> ADP [cytosol] + H+ [cytosol] + Phosphate [cytosol] + Raffinose [cytosol]
   Genes: k141_5_14 and k141_5_15

9. L-serine transport via ABC system
   ATP [cytosol] + H2O [cytosol] + L-Serine [extracellular space] -> ADP [cytosol] + H+ [cytosol] + Phosphate [cytosol] + L-Serine [cytosol]
   Genes: k141_16_98 or k141_16_99 or k141_32_183

10. L-threonine transport via ABC system
   ATP [cytosol] + H2O [cytosol] + L-Threonine [extracellular space] -> ADP [cytosol] + H+ [cytosol] + Phosphate [cytosol] + L-Threonine [cytosol]
   Genes: k141_16_98 or k141_16_99 or k141_32_183 or (k141_16_244 and k141_16_245 and k141_16_246 and k141_16_247 and k141_16_248)

11. TRPabc
   ATP [cytosol] + H2O [cytosol] + L-Tryptophan [extracellular space] -> ADP [cytosol] + H+ [cytosol] + Phosphate [cytosol] + L-Tryptophan [cytosol]
   Genes: k141_16_98 or k141_16_99 or k141_32_183

12. TYRabc
   ATP [cytosol] + H2O [cytosol] + L-Tyrosine [extracellular space] -> ADP [cytosol] + H+ [cytosol] + Phosphate [cytosol] + L-Tyrosine [cytosol]
   Genes: k141_16_98 or k141_16_99 or k141_32_183